# Benzoate degradation - Streptococcus anginosus C1051
KEGG pathway sang00362
Organism: Streptococcus anginosus C1051 (Prokaryotes > Bacteria > Bacilli > Streptococcus)
Derived from the reference map by orthology, which does not show that the pathway is active here.
Class: Metabolism > Xenobiotics biodegradation and metabolism

Reactions:
* 2-Hydroxymuconate <=> gamma-Oxalocrotonate (R03966, EC 5.3.2.6). Catalysed by 4-oxalocrotonate tautomerase: xylH (SAIN_0932).
* 2-Carboxy-2,5-dihydro-5-oxofuran-2-acetate <=> 2-Oxo-2,3-dihydrofuran-5-acetate. 2-Carboxy-2,5-dihydro-5-oxofuran-2-acetate <=> 2-Oxo-2,3-dihydrofuran-5-acetate + CO2 (R03470, EC 4.1.1.44). Catalysed by 4-carboxymuconolactone decarboxylase: SAIN_0796.
* Glutaryl-CoA => Crotonoyl-CoA. Glutaryl-CoA + Electron-transferring flavoprotein <=> Crotonoyl-CoA + Reduced electron-transferring flavoprotein + CO2 (R02488, EC 1.3.8.6). Catalysed by glutaryl-CoA dehydrogenase: SAIN_0971.
* (S)-3-Hydroxybutanoyl-CoA => Acetoacetyl-CoA. (S)-3-Hydroxybutanoyl-CoA + NADP+ <=> Acetoacetyl-CoA + NADPH + H+ (R01976, EC 1.1.1.157). Catalysed by 3-hydroxybutyryl-CoA dehydrogenase: hbd (SAIN_0970).
* Acetoacetyl-CoA => Acetyl-CoA. 2 Acetyl-CoA <=> CoA + Acetoacetyl-CoA (R00238, EC 2.3.1.9). Catalysed by acetyl-CoA C-acetyltransferase: SAIN_0969.
